Bacterial secretion system - Pseudomonas putida F1
KEGG pathway ppf03070
Organism: Pseudomonas putida F1 (Prokaryotes > Bacteria > other Gammaproteobacteria > Pseudomonas)
The steps and any description are KEGG's general ones. This genome's genes are matched to them by orthology.
Class: Environmental Information Processing > Membrane transport

[Genes]
- Pput_4799: type I secretion outer membrane protein, TolC family [K12340]
- Pput_1087: general secretion pathway protein D [K02453]
- Pput_2293: type II and III secretion system protein [K02453]
- Pput_1086: hypothetical protein [K02452]
- Pput_1089: general secretion pathway protein F [K02455]
- Pput_2338: type II secretion system protein [K02455]
- Pput_1090: general secretion pathway protein G [K02456]
- Pput_2294: Type II secretory pathway pseudopilin PulG-like protein [K02456]
- Pput_2295: type II secretion system protein G [K02456]
- Pput_2339: general secretion pathway protein G [K02456]
- Pput_1091: general secretion pathway protein H [K02457]
- Pput_1092: type II secretion system protein I/J [K02458]
- Pput_1093: hypothetical protein [K02459]
- Pput_1083: General secretion pathway protein K [K02460]
- Pput_1094: general secretion pathway protein L [K02461]
- Pput_1088: type II secretion system protein E (GspE) [K02454; EC 7.4.2.8]
- Pput_2288: type II secretion system protein E [K02454; EC 7.4.2.8]
- Pput_5097: type II secretion system protein E [K02454; EC 7.4.2.8]
- Pput_0865: protein-export membrane protein SecD [K03072]
- Pput_0866: protein translocase subunit secF [K03074]
- Pput_0474: protein translocase subunit secE/sec61 gamma [K03073]
- Pput_4580: protein translocase subunit secG [K03075]
- Pput_0507: protein translocase subunit secY/sec61 alpha [K03076]
- Pput_0864: protein translocase subunit yajC [K03210]
- Pput_5309: protein translocase subunit yidC [K03217]
- Pput_4379: protein translocase subunit secA [K03070; EC 7.4.2.8]
- Pput_4984: signal recognition particle-docking protein FtsY [K03110]
- Pput_4926: protein translocase subunit secB [K03071]
- Pput_4260: signal recognition particle subunit FFH/SRP54 (srp54) [K03106; EC 3.6.5.4]
- Pput_4890: twin-arginine translocation protein, TatA/E family subunit [K03116]
- Pput_1082: twin-arginine translocation protein, TatA/E family subunit [K03116]
- Pput_4891: twin-arginine translocation protein, TatB subunit [K03117]
- Pput_1081: Sec-independent protein translocase TatB [K03117]
- Pput_4892: Sec-independent protein translocase, TatC subunit [K03118]
- Pput_1080: Sec-independent protein translocase TatC [K03118]
- Pput_4271: Polypeptide-transport-associated domain protein, ShlB-type [K11017]
- Pput_4272: filamentous hemagglutinin family outer membrane protein [K11016]
- Pput_2117: Rhs element Vgr protein [K11904]
- Pput_2371: Rhs element Vgr protein [K11904]
- Pput_2618: Rhs element Vgr protein [K11904]
- Pput_2118: protein of unknown function DUF796 [K11903]
- Pput_2634: protein of unknown function DUF796 [K11903]
- Pput_2121: conserved hypothetical protein [K11906]
- Pput_2628: conserved hypothetical protein [K11906]
- Pput_2633: OmpA/MotB domain protein [K11891]
- Pput_2631: ImcF domain protein [K11891]
- Pput_2130: ImcF domain protein [K11891]
- Pput_2119: conserved hypothetical protein [K11892]
- Pput_2630: conserved hypothetical protein [K11892]
- Pput_2372: conserved hypothetical protein [K11892]
- Pput_2627: ATPase AAA-2 domain protein [K11907]
